# Cardiolipin Biosynthesis CL(14:1(9Z)/15:0/16:1(9Z)/25:0) (PW010786)

Organism: Saccharomyces cerevisiae S288C
Source: YMDB

## Reactions of these enzymes among the pathway's metabolites
1. PA(14:1(9Z)/15:0) + Hydrogen Ion + Cytidine triphosphate => Pyrophosphate + CDP-DG(14:1(9Z)/15:0); enzyme: Phosphatidate cytidylyltransferase (CDS1), Phosphatidate cytidylyltransferase, mitochondrial (TAM41)
2. CDP-DG(14:1(9Z)/15:0) + Glycerol 3-phosphate => PGP(16:0/16:0) + Hydrogen Ion + Cytidine monophosphate; enzyme: CDP-diacylglycerol--glycerol-3-phosphate 3-phosphatidyltransferase (PGS1)
3. PGP(16:0/16:0) + water => phosphate + PG(16:0/16:0); enzyme: Phosphatidylglycerophosphatase GEP4, mitochondrial (GEP4)
4. PG(16:0/16:0) + CDP-DG(16:1(9Z)/25:0) => Cytidine monophosphate + Hydrogen Ion + CL(14:1(9Z)/15:0/16:1(9Z)/25:0); enzyme: Cardiolipin synthase (CRD1)
5. CL(14:1(9Z)/15:0/16:1(9Z)/25:0) => 1-MLCL(0:0/14:1(9Z)/15:0/16:1(9Z)); enzyme: Cld1p (N1P9W4)
6. 2-MLCL(14:1(9Z)/15:0/16:1(9Z)/0:0) => CL(14:1(9Z)/15:0/16:1(9Z)/25:0); enzyme: Taz1p (N1NWI7)

## Proteins
Probable 1-acyl-sn-glycerol-3-phosphate acyltransferase (SLC1, YDL052C, P33333); Glycerol-3-phosphate O-acyltransferase 1 (GPT1, YBL011W, P32784); Glycerol-3-phosphate O-acyltransferase 2 (GPT2, YKR067W, P36148); Lysophospholipid acyltransferase (ALE1, YOR175C, Q08548); CDP-diacylglycerol--glycerol-3-phosphate 3-phosphatidyltransferase (PGS1, YCL004W, P25578); Phosphatidate cytidylyltransferase (CDS1, YBR029C, P38221); Cardiolipin synthase (CRD1, YDL142C, Q07560); Lipase 5 (TGL5, YOR081C, Q12043); Lipase 4 (TGL4, YKR089C, P36165); Phosphatidylglycerophosphatase GEP4, mitochondrial (GEP4, YHR100C, P38812); Taz1p (N1NWI7); Cld1p (N1P9W4); Mitochondrial distribution and morphology protein 35 (MDM35, YKL053C-A, O60200); Mitochondrial distribution and morphology protein 10 (MDM10, YAL010C, P18409); Maintenance of mitochondrial morphology protein 1 (MMM1, YLL006W, P41800); Mitochondrial distribution and morphology protein 34 (MDM34, YGL219C, P53083); Phosphatidate cytidylyltransferase, mitochondrial (TAM41, YGR046W, P53230); Protein UPS1, mitochondrial (UPS1, YLR193C, Q05776); Lysophosphatidic acid:oleoyl-CoA acyltransferase 1 (LOA1, YPR139C, Q06508); Mitochondrial distribution and morphology protein 12 (MDM12, YOL009C, Q92328)

## Metabolites
Coenzyme A; Glycerol 3-phosphate; Pyrophosphate; LPA(16:0/0:0); Cytidine triphosphate; Palmityl-CoA; Dihydroxyacetone phosphate; Cytidine monophosphate; NADPH; NADP; hexadec-2-enoyl-CoA; palmitoyl-CoA; hydron; water; phosphate; PA(16:0/16:1(9Z)); CL(14:1(9Z)/15:0/16:1(9Z)/25:0); 1-MLCL(0:0/14:1(9Z)/15:0/16:1(9Z)); 2-MLCL(14:1(9Z)/15:0/16:1(9Z)/0:0); CDP-DG(14:1(9Z)/15:0); CDP-DG(16:1(9Z)/25:0); PA(14:1(9Z)/15:0); PGP(16:0/16:0); PG(16:0/16:0); Glycerone phosphate